# Cardiolipin Biosynthesis CL(i-12:0/a-17:0/20:0/20:0) (SMP0419642)

Organism: Mus musculus
Category: Metabolite Pathway / Metabolic

## Description
Cardiolipin (CL) is an important component of the inner mitochondrial membrane where it constitutes about 20% of the total lipid composition. It is essential for the optimal function of numerous enzymes that are involved in mitochondrial energy metabolism (Wikipedia). Cardiolipin biosynthesis occurs mainly in the mitochondria, but there also exists an alternative synthesis route for CDP-diacylglycerol that takes place in the endoplasmic reticulum. This second route may supplement this pathway. All membrane-localized enzymes are coloured dark green in the image. First, dihydroxyacetone phosphate (or glycerone phosphate) from glycolysis is used by the cytosolic enzyme glycerol-3-phosphate dehydrogenase [NAD(+)] to synthesize sn-glycerol 3-phosphate. Second, the mitochondrial outer membrane enzyme glycerol-3-phosphate acyltransferase esterifies an acyl-group to the sn-1 position of sn-glycerol 3-phosphate to form 1-acyl-sn-glycerol 3-phosphate (lysophosphatidic acid or LPA). Third, the enzyme 1-acyl-sn-glycerol-3-phosphate acyltransferase converts LPA into phosphatidic acid (PA or 1,2-diacyl-sn-glycerol 3-phosphate) by esterifying an acyl-group to the sn-2 position of the glycerol backbone. PA is then transferred to the inner mitochondrial membrane to continue cardiolipin synthesis. Fourth, magnesium-dependent phosphatidate cytidylyltransferase catalyzes the conversion of PA into CDP-diacylglycerol. Fifth, CDP-diacylglycerol--glycerol-3-phosphate 3-phosphatidyltransferase synthesizes phosphatidylglycerophosphate (PGP). Sixth, phosphatidylglycerophosphatase and protein-tyrosine phosphatase dephosphorylates PGP to form phosphatidylglycerol (PG). Last, cardiolipin synthase catalyzes the synthesis of cardiolipin by transferring a phosphatidyl group from a second CDP-diacylglycerol to PG. It requires a divalent metal cation cofactor.

## Reactions among these elements
1. Dihydroxyacetone phosphate + NADH => Glycerol 3-phosphate + NAD; catalysed by Glycerol-3-phosphate dehydrogenase [NAD(+)], cytoplasmic (Gpd1)
2. Isododecanoyl-CoA + Glycerol 3-phosphate => Coenzyme A + LysoPA(i-12:0/0:0); catalysed by Glycerol-3-phosphate acyltransferase
3. LysoPA(i-12:0/0:0) + Anteisoheptadecanoyl-CoA => PA(i-12:0/a-17:0) + Coenzyme A; catalysed by 1-Acyl-sn-glycerol-3-phosphate acyltransferase epsilon
4. Cytidine triphosphate + PA(i-12:0/a-17:0) => Pyrophosphate + CDP-DG(i-12:0/a-17:0); catalysed by Phosphatidate cytidylyltransferase 2
5. CDP-DG(i-12:0/a-17:0) + Glycerol 3-phosphate => PGP(i-12:0/a-17:0) + Cytidine monophosphate; catalysed by CDP-diacylglycerol--glycerol-3-phosphate 3-phosphatidyltransferase, mitochondrial

## Proteins
Glycerol-3-phosphate dehydrogenase [NAD(+)], cytoplasmic (Gpd1, P13707); Glycerol-3-phosphate dehydrogenase [NAD(+)], cytoplasmic (Gpd1, Q5DTS5); 1-Acyl-sn-glycerol-3-phosphate acyltransferase epsilon (Agpat5, Q9D1E8); 1-acyl-sn-glycerol-3-phosphate acyltransferase epsilon (Agpat5, Q8CGN6); Phosphatidate cytidylyltransferase 2 (Cds2, Q99L43); Phosphatidate cytidylyltransferase 2 (Cds2, Q6NSU1); CDP-diacylglycerol--glycerol-3-phosphate 3-phosphatidyltransferase, mitochondrial (Pgs1, Q8BHF7); CDP-diacylglycerol--glycerol-3-phosphate 3-phosphatidyltransferase, mitochondrial (Pgs1, Q8R4R7); Phosphatidylglycerophosphatase and protein-tyrosine phosphatase 1 (Ptpmt1, Q66GT5); Phosphatidylglycerophosphatase and protein-tyrosine phosphatase 1 (Ptpmt1, Q9D622); Glycerol-3-phosphate acyltransferase; Cardiolipin synthase

## Genes in the diagram
Gpam, Crls1

## Metabolites
Anteisoheptadecanoyl-CoA; CDP-DG(20:0/20:0); CDP-DG(i-12:0/a-17:0); Coenzyme A; Cytidine monophosphate; Cytidine triphosphate; Dihydroxyacetone phosphate; Glycerol 3-phosphate; Hydrogen Ion; Isododecanoyl-CoA; LysoPA(i-12:0/0:0); NAD; NADH; PA(i-12:0/a-17:0); PG(16:0/16:0); PGP(i-12:0/a-17:0); Phosphate; Pyrophosphate; Water

## References
PMID 3027100, PMID 3755721, PMID 3015943, PMID 1721057, PMID 16682971, PMID 16141072